One subsystem of EMBL GEMs Bulleidia extructa W1219, a genome-scale metabolic model of Bulleidia extructa W1219: 27 reactions and 16 genes.
The model file names no subsystems; reactions are grouped by the subsystem or pathway that their identifiers have in BiGG, VMH, KEGG or MetaCyc, so a group may be only a fragment of its pathway.

1. D-alanine-D-alanine ligase (reversible), EC 6.3.2.4
   2 D-Alanine + ATP ⇌ ADP + D-Alanyl-D-alanine + H+ + Phosphate  (cytosol)
   Genes: WP_006626909.1

2. UDP-N-acetylmuramoyl-L-alanyl-D-glutamyl-meso-2,6-diaminopimeloyl-D-alanyl-D-alanine synthetase, EC 6.3.2.10
   D-Alanyl-D-alanine + ATP + UDP-N-acetylmuramoyl-L-alanyl-D-gamma-glutamyl-meso-2,6-diaminopimelate → ADP + H+ + Phosphate + UDP-N-acetylmuramoyl-L-alanyl-D-glutamyl-meso-2,6-diaminopimeloyl-D-alanyl-D-alanine  (cytosol)
   Genes: WP_006626838.1

3. Phospho-N-acetylmuramoyl-pentapeptide-transferase (meso-2,6-diaminopimelate), EC 2.7.8.13
   Undecaprenyl phosphate + UDP-N-acetylmuramoyl-L-alanyl-D-glutamyl-meso-2,6-diaminopimeloyl-D-alanyl-D-alanine → Undecaprenyl-diphospho-N-acetylmuramoyl-L-alanyl-D-glutamyl-meso-2,6-diaminopimeloyl-D-alanyl-D-alanine + UMP  (cytosol)
   Genes: WP_006627704.1

4. UDP-N-acetylglucosamine-N-acetylmuramyl-(pentapeptide)pyrophosphoryl-undecaprenol N-acetylglucosamine transferase, EC 2.4.1.227
   UDP-N-acetyl-D-glucosamine + Undecaprenyl-diphospho-N-acetylmuramoyl-L-alanyl-D-glutamyl-meso-2,6-diaminopimeloyl-D-alanyl-D-alanine → H+ + Undecaprenyl-diphospho-N-acetylmuramoyl-(N-acetylglucosamine)-L-ala-D-glu-meso-2,6-diaminopimeloyl-D-ala-D-ala + UDP  (cytosol)
   Genes: WP_006627535.1

5. Fatty-acid-CoA thioesterase (dodecanoate), EC 3.1.2.2
   Dodecanoyl-CoA (n-C12:0CoA) + H2O → CoA + Dodecanoate (n-C12:0) + H+  (cytosol)

6. Fatty-acid-CoA thioesterase (octadecenoate)
   H2O + Octadecenoyl-CoA (n-C18:1CoA) → CoA + H+ + Octadecenoate (n-C18:1)  (cytosol)

7. Acyl-[acyl-carrier-protein] synthetase  (n-C18:1)
   Acyl carrier protein + ATP + Octadecenoate (n-C18:1) → AMP + Cis-octadec-11-enoyl-[acyl-carrier protein] (n-C18:1) + Diphosphate  (cytosol)

8. Fatty-acid-CoA thioesterase (hexanoate)
   H2O + Hexanoyl-CoA (n-C6:0CoA) → CoA + H+ + Hexanoate (n-C6:0)  (cytosol)

9. Fatty-acid-CoA thioesterase (octanoate)
   H2O + Octanoyl-CoA (n-C8:0CoA) → CoA + H+ + Octanoate (n-C8:0)  (cytosol)

10. Fatty-acid-CoA ligase (tetradecanoate transport via vectoral Co-A coupling)
   ATP [cytosol] + CoA [cytosol] + H+ [periplasm] + Tetradecanoate (n-C14:0) [periplasm] → AMP [cytosol] + H+ [cytosol] + Diphosphate [cytosol] + Tetradecanoyl-CoA (n-C14:0CoA) [cytosol]

11. Fatty-acid-CoA ligase (tetradecenoate transport via vectoral Co-A coupling)
   ATP [cytosol] + CoA [cytosol] + H+ [periplasm] + Tetradecenoate (n-C14:1) [periplasm] → AMP [cytosol] + H+ [cytosol] + Diphosphate [cytosol] + Tetradecenoyl-CoA (n-C14:1CoA) [cytosol]

12. Fatty-acid-CoA thioesterase (tetradecenoate)
   H2O + Tetradecenoyl-CoA (n-C14:1CoA) → CoA + H+ + Tetradecenoate (n-C14:1)  (cytosol)

13. Glucosamine-1-phosphate N-acetyltransferase, EC 2.3.1.157
   Acetyl-CoA + D-Glucosamine 1-phosphate → N-Acetyl-D-glucosamine 1-phosphate + CoA + H+  (cytosol)
   Genes: WP_006626357.1 or WP_006626779.1

14. UDP-N-acetylglucosamine diphosphorylase, EC 2.7.7.23
   N-Acetyl-D-glucosamine 1-phosphate + H+ + UTP → Diphosphate + UDP-N-acetyl-D-glucosamine  (cytosol)
   Genes: WP_006626357.1 or WP_006626779.1

15. UDP-N-acetylglucosamine 1-carboxyvinyltransferase, EC 2.5.1.7
   Phosphoenolpyruvate + UDP-N-acetyl-D-glucosamine → Phosphate + UDP-N-acetyl-3-O-(1-carboxyvinyl)-D-glucosamine  (cytosol)
   Genes: WP_006626363.1

16. UDP-N-acetylenolpyruvoylglucosamine reductase, EC 1.3.1.98
   H+ + NADPH + UDP-N-acetyl-3-O-(1-carboxyvinyl)-D-glucosamine → NADP+ + UDP-N-acetylmuramate  (cytosol)
   Genes: WP_006627534.1

17. UDP-N-acetylmuramoyl-L-alanine synthetase, EC 6.3.2.8
   L-Alanine + ATP + UDP-N-acetylmuramate → ADP + H+ + Phosphate + UDP-N-acetylmuramoyl-L-alanine  (cytosol)
   Genes: WP_006626987.1

18. UDP-N-acetylmuramoyl-L-alanyl-D-glutamate synthetase, EC 6.3.2.9
   ATP + D-Glutamate + UDP-N-acetylmuramoyl-L-alanine → ADP + H+ + Phosphate + UDP-N-acetylmuramoyl-L-alanyl-D-glutamate  (cytosol)
   Genes: WP_083793785.1

19. UDP-N-acetylmuramoyl-L-alanyl-D-glutamyl-meso-2,6-diaminopimelate synthetase, EC 6.3.2.13
   Meso-2,6-Diaminoheptanedioate + ATP + UDP-N-acetylmuramoyl-L-alanyl-D-glutamate → ADP + H+ + Phosphate + UDP-N-acetylmuramoyl-L-alanyl-D-gamma-glutamyl-meso-2,6-diaminopimelate  (cytosol)
   Genes: WP_006626420.1 or WP_006627634.1 or WP_006627670.1

20. Murein D,D-carboxypeptidase (murein5px4p) (periplasm), EC 3.4.16.4
   H2O + Two disacharide linked murein units, pentapeptide crosslinked tetrapeptide (A2pm->D-ala) (middle of chain) → D-Alanine + Two disacharide linked murein units, tetrapeptide corsslinked tetrapeptide (A2pm->D-ala) (middle of chain)  (extracellular space)
   Genes: WP_006627487.1

21. Murein D,D-carboxypeptidase (murein5px4px4p) (periplasm), EC 3.4.16.4
   H2O + Three disacharide linked murein units (pentapeptide crosslinked tetrapeptide (A2pm->D-ala) tetrapeptide corsslinked tetrapeptide (A2pm->D-ala)) (middle of chain) → D-Alanine + Three disacharide linked murein units (tetrapeptide crosslinked tetrapeptide (A2pm->D-ala) & tetrapeptide corsslinked tetrapeptide (A2pm->D-ala)) (middle of chain)  (extracellular space)
   Genes: WP_006627487.1

22. Murein D,D-carboxypeptidase (murein5p5p) (periplasm), EC 3.4.16.4
   H2O + Two linked disacharide pentapeptide murein units (uncrosslinked, middle of chain) → D-Alanine + Two linked disacharide pentapeptide and tetrapeptide murein units (uncrosslinked, middle of chain)  (extracellular space)
   Genes: WP_006627487.1

23. Murein D,D-carboxypeptidase (murein5p4p) (periplasm), EC 3.4.16.4
   H2O + Two linked disacharide pentapeptide and tetrapeptide murein units (uncrosslinked, middle of chain) → D-Alanine + Two linked disacharide tetrapeptide murein units (uncrosslinked, middle of chain)  (extracellular space)
   Genes: WP_006627487.1

24. Murein D,D-carboxypeptidase (murein5p3p) (periplasm), EC 3.4.16.4
   H2O + Two linked disacharide pentapeptide and tripeptide murein units (uncrosslinked, middle of chain) → D-Alanine + Two linked disacharide tetrapeptide and tripeptide murein units (uncrosslinked, middle of chain)  (extracellular space)
   Genes: WP_006627487.1

25. Phosphoglucosamine mutase, EC 5.4.2.10
   D-Glucosamine 1-phosphate ⇌ D-Glucosamine 6-phosphate  (cytosol)
   Genes: WP_006626834.1

26. Undecaprenyl-diphosphatase
   H2O + Undecaprenyl diphosphate → H+ + Phosphate + Undecaprenyl phosphate  (cytosol)
   Genes: WP_006627472.1

27. Undecaprenyl-diphosphatase (periplasm)
   H2O + Undecaprenyl diphosphate → H+ + Phosphate + Undecaprenyl phosphate  (extracellular space)
   Genes: WP_006627472.1

Genes: WP_006626909.1, WP_006626357.1, WP_006626779.1, WP_006627487.1, WP_006627704.1, WP_006626834.1, WP_006626420.1, WP_006627634.1, WP_006627670.1, WP_006626363.1, WP_006627535.1, WP_083793785.1, WP_006626987.1, WP_006627534.1, WP_006627472.1, WP_006626838.1

Subsystem: Cell Envelope Biosynthesis